L-proline degradation I in an organism or community that the file does not name
Subsystem of GCA_030284685.1 (dienerlab/2026_strain_course), a genome-scale metabolic model of an organism or community that the file does not name. It holds 6 reactions and 1 gene.

reaction | equation | compartment | EC | gene rule | PMID
rxn00183_c0: L-Glutamate 5-semialdehyde:NAD+ oxidoreductase | H2O + NAD + L-Glutamate5-semialdehyde -> 2 H+ + NADH + L-Glutamate | cytosol | 1.2.1.88 | JASUZV010000005_1_59 | -
rxn00503_c0: (S)-1-pyrroline-5-carboxylate:NAD+ oxidoreductase | 2 H2O + NAD + 1-Pyrroline-5-carboxylate -> H+ + NADH + L-Glutamate | cytosol | 1.2.1.88 | JASUZV010000005_1_59 | -
rxn00504_c0: (S)-1-pyrroline-5-carboxylate:NADP+ oxidoreductase | 2 H2O + NADP + 1-Pyrroline-5-carboxylate -> H+ + NADPH + L-Glutamate | cytosol | 1.2.1.88 | JASUZV010000005_1_59 | -
rxn03071_c0: L-1-Pyrroline-3-hydroxy-5-carboxylate:NAD+ oxidoreductase | 2 H2O + NAD + 3-Hydroxy-L-1-pyrroline-5-carboxylate <-> H+ + NADH + 4-Hydroxy-L-glutamate | cytosol | 1.2.1.88 | JASUZV010000005_1_59 | -
rxn03072_c0: L-1-Pyrroline-3-hydroxy-5-carboxylate:NADP+ oxidoreductase | 2 H2O + NADP + 3-Hydroxy-L-1-pyrroline-5-carboxylate <-> H+ + NADPH + 4-Hydroxy-L-glutamate | cytosol | 1.2.1.88 | JASUZV010000005_1_59 | -
rxn03424_c0: L-erythro-4-Hydroxyglutamate:NAD+ oxidoreductase | 2 H+ + NADH + 4-Hydroxy-L-glutamate <-> H2O + NAD + L-4-Hydroxyglutamatesemialdehyde | cytosol | 1.2.1.88 | JASUZV010000005_1_59 | -